A KEGG organism pathway
Organism: Sphingopyxis sp. OPL5 (Prokaryotes > Bacteria > Alphaproteobacteria > Sphingopyxis)
Genes are placed on KEGG's reference pathway by orthology. The organism may not use every step.
Only part of this genome's gene assignments is listed here.

Genes
  ligA (EEB18_013995): DNA ligase (NAD+) [K01972; EC 6.5.1.2]
  dnaE (EEB18_020915): DNA polymerase III subunit alpha [K02337; EC 2.7.7.7]
  dnaQ (EEB18_010635): DNA polymerase III subunit epsilon [K02342; EC 2.7.7.7]
  EEB18_000665: DNA polymerase III subunit gamma/tau [K02343; EC 2.7.7.7]
  mutS (EEB18_010050): DNA mismatch repair protein MutS [K03555]
  mutL (EEB18_021745): DNA mismatch repair protein MutL [K03572]
  recJ (EEB18_009875): single-stranded-DNA-specific exonuclease [K07462; EC 3.1.-.-]

Name of this pathway: Mismatch repair - Sphingopyxis sp. OPL5
KEGG pathway spog03430
Class: Genetic Information Processing > Replication and repair

DNA mismatch repair (MMR) is a highly conserved biological pathway that plays a key role in maintaining genomic stability. MMR corrects DNA mismatches generated during DNA replication, thereby preventing mutations from becoming permanent in dividing cells. MMR also suppresses homologous recombination and was recently shown to play a role in DNA damage signaling. Defects in MMR are associated with genome-wide instability, predisposition to certain types of cancer including HNPCC, resistance to certain chemotherapeutic agents, and abnormalities in meiosis and sterility in mammalian systems. The Escherichia coli MMR pathway has been extensively studied and is well characterized. In E. coli, the mismatch-activated MutS-MutL-ATP complex licenses MutH to incise the nearest unmethylated GATC sequence. UvrD and an exonuclease generate a gap. This gap is filled by pol III and DNA ligase. The GATC sites are then methylated by Dam. Several human MMR proteins have been identified based on their homology to E. coli MMR proteins. These include human homologs of MutS and MutL. Although E. coli MutS and MutL proteins are homodimers, human MutS and MutL homologs are heterodimers. The role of hemimethylated dGATC sites as a signal for strand discrimination is not conserved from E. coli to human. Human MMR is presumed to be nick-directed in vivo, and is thought to discriminate daughter and template strands using a strand-specific nick.
